model (mjenior/Klebsiella_2021): Pentose phosphate pathway
Organism: Klebsiella pneumoniae subsp. pneumoniae MGH 78578
5 reactions and 7 genes.
The model file names no subsystems; reactions are grouped by the subsystem or pathway that their identifiers have in BiGG, VMH, KEGG or MetaCyc, so a group may be only a fragment of its pathway.

reaction | equation | compartment | EC | gene rule | PMID
RPE: Ribulose 5-phosphate 3-epimerase | D-Xylulose 5-phosphate -> D-Ribulose 5-phosphate | cytosol | 5.1.3.1 | rpe [KPN_03757] | -
RPI: Ribose-5-phosphate isomerase | D-Ribulose 5-phosphate -> Alpha-D-Ribose 5-phosphate | cytosol | 5.3.1.6 | KPN_01125 or rpiA [KPN_03349] | -
TALA: Transaldolase | D-Erythrose 4-phosphate + D-Fructose 6-phosphate -> Glyceraldehyde 3-phosphate + Sedoheptulose 7-phosphate | cytosol | 2.2.1.2 | talA [KPN_01126] or talA [KPN_02798] or talB [KPN_00008] | -
TKT1: Transketolase | Glyceraldehyde 3-phosphate + Sedoheptulose 7-phosphate -> Alpha-D-Ribose 5-phosphate + D-Xylulose 5-phosphate | cytosol | 2.2.1.1 | tktA [KPN_01127] or tktA [KPN_03357] or tktB [KPN_02799] | -
TKT2: Transketolase | D-Fructose 6-phosphate + Glyceraldehyde 3-phosphate -> D-Erythrose 4-phosphate + D-Xylulose 5-phosphate | cytosol | 2.2.1.1 | tktB [KPN_02799] or tktA [KPN_01127] or tktA [KPN_03357] | -